Arginine and proline metabolism in Escherichia coli (genome 562.46746)
Subsystem of BiGGr 562_46746, a genome-scale metabolic model of Escherichia coli (genome 562.46746). It holds 38 reactions and 39 genes.
The model file names no subsystems; reactions are grouped by the subsystem or pathway that their identifiers have in BiGG, VMH, KEGG or MetaCyc, so a group may be only a fragment of its pathway.

1. acetylornithine deacetylase, EC 3.5.1.14, 3.5.1.16
   N(2)-acetyl-L-ornithine + H2O => acetate + L-ornithinium(1+)  (cytosol)
   Genes: OJKICBGK_05127

2. ornithine carbamoyltransferase
   carbamoyl phosphate(2-) + L-ornithinium(1+) <=> L-citrulline + hydron + phosphate  (cytosol)
   Genes: OJKICBGK_04821 or OJKICBGK_04821

3. argininosuccinate synthase, EC 6.3.4.5
   L-aspartate(1-) + ATP(4-) + L-citrulline => adenosine 5'-monophosphate(2-) + (N(omega)-L-arginino)succinate(1-) + hydron + diphosphate(3-)  (cytosol)
   Genes: OJKICBGK_00641

4. argininosuccinate lyase, EC 4.3.2.1
   (N(omega)-L-arginino)succinate(1-) <=> L-argininium(1+) + fumarate(2-)  (cytosol)
   Genes: OJKICBGK_05124

5. arginine decarboxylase, EC 4.1.1.19
   L-argininium(1+) + hydron => agmatinium(2+) + CO2  (cytosol)
   Genes: OJKICBGK_04955

6. agmatinase, EC 3.5.3.11
   agmatinium(2+) + H2O => 1,4-butanediammonium + carbamimidic acid  (cytosol)
   Genes: OJKICBGK_00872

7. Putrescine Transaminase, EC 2.6.1.29, 2.6.1.82
   2-oxoglutarate(2-) + 1,4-butanediammonium => 4-ammoniobutanal + L-glutamate(1-)  (cytosol)
   Genes: OJKICBGK_00742

8. Aminobutyraldehyde dehydrogenase, EC 1.2.1.-, 1.2.1.19, 1.2.1.3
   4-ammoniobutanal + H2O + NAD(1-) => gamma-aminobutyric acid + 2 hydron + NADH(2-)  (cytosol)
   Genes: OJKICBGK_02672

9. 4-aminobutyrate transaminase, EC 2.6.1.19
   gamma-aminobutyric acid + 2-oxoglutarate(2-) => L-glutamate(1-) + 4-oxobutanoate  (cytosol)
   Genes: OJKICBGK_01176 or OJKICBGK_02841

10. acetylornithine transaminase, EC 2.6.1.11
   N(2)-acetyl-L-ornithine + 2-oxoglutarate(2-) <=> 2-acetamido-5-oxopentanoate + L-glutamate(1-)  (cytosol)
   Genes: OJKICBGK_02256 or OJKICBGK_00473 or OJKICBGK_01176 or OJKICBGK_02841

11. N-acetyl-g-glutamyl-phosphate reductase, EC 1.2.1.38
   2-acetamido-5-oxopentanoate + NADP(3-) + phosphate <=> N-acetyl-L-gamma-glutamyl phosphate(3-) + hydron + NADPH(4-)  (cytosol)
   Genes: OJKICBGK_05126

12. glutamate-5-semialdehyde dehydrogenase, EC 1.2.1.41
   L-gamma-glutamyl phosphate(2-) + hydron + NADPH(4-) => L-glutamic 5-semialdehyde zwitterion + NADP(3-) + phosphate  (cytosol)
   Genes: OJKICBGK_04419

13. L-glutamate 5-semialdehyde dehydratase (spontaneous)
   L-glutamic 5-semialdehyde zwitterion => (S)-1-pyrroline-5-carboxylate + H2O + hydron  (cytosol)
   Genes: none (spontaneous)

14. adenosylmethionine decarboxylase, EC 4.1.1.50
   (S)-S-adenosyl-L-methionine + hydron => S-adenosylmethioninaminium + CO2  (cytosol)
   Genes: OJKICBGK_04570

15. spermidine synthase, EC 2.5.1.16
   S-adenosylmethioninaminium + 1,4-butanediammonium => 5'-S-methyl-5'-thioadenosine + hydron + spermidine(3+)  (cytosol)
   Genes: OJKICBGK_04569

16. methylthioadenosine nucleosidase, EC 3.2.2.16, 3.2.2.9
   5'-S-methyl-5'-thioadenosine + H2O => S-methyl-5-thio-D-ribofuranose + adenine  (cytosol)
   Genes: OJKICBGK_04531

17. pyrroline-5-carboxylate reductase, EC 1.5.1.2
   (S)-1-pyrroline-5-carboxylate + 2 hydron + NADPH(4-) => NADP(3-) + L-proline  (cytosol)
   Genes: OJKICBGK_04260

18. succinate-semialdehyde dehydrogenase (NADP), EC 1.2.1.16, 1.2.1.79
   H2O + NADP(3-) + 4-oxobutanoate => 2 hydron + NADPH(4-) + succinate(2-)  (cytosol)
   Genes: OJKICBGK_02585 or OJKICBGK_01177

19. Succinylarginine dihydrolase, EC 3.5.3.23
   2 H2O + 2 hydron + N(2)-(3-carboxylatopropionyl)-L-arginine(1-) => CO2 + 2 ammonium + N(2)-succinyl-L-ornithinate(1-)  (cytosol)
   Genes: OJKICBGK_02259

20. Succinylornithine transaminase, EC 2.6.1.81
   2-oxoglutarate(2-) + N(2)-succinyl-L-ornithinate(1-) => L-glutamate(1-) + N-succinyl-L-glutamic 5-semialdehyde(2-)  (cytosol)
   Genes: OJKICBGK_02256

21. glutamate 5-kinase, EC 2.7.2.11
   ATP(4-) + L-glutamate(1-) => ADP(3-) + L-gamma-glutamyl phosphate(2-)  (cytosol)
   Genes: OJKICBGK_04420

22. N-acetylglutamate synthase, EC 2.3.1.1
   acetyl-CoA(4-) + L-glutamate(1-) => N-acetyl-L-glutamate(2-) + coenzyme A(4-) + hydron  (cytosol)
   Genes: OJKICBGK_01013

23. acetylglutamate kinase, EC 2.7.2.8
   N-acetyl-L-glutamate(2-) + ATP(4-) => N-acetyl-L-gamma-glutamyl phosphate(3-) + ADP(3-)  (cytosol)
   Genes: OJKICBGK_05125

24. Ornithine Decarboxylase, EC 4.1.1.17
   hydron + L-ornithinium(1+) => CO2 + 1,4-butanediammonium  (cytosol)
   Genes: OJKICBGK_00845 or OJKICBGK_03969

25. Succinylglutamic semialdehyde dehydrogenase, EC 1.2.1.71
   H2O + NAD(1-) + N-succinyl-L-glutamic 5-semialdehyde(2-) => 2 hydron + NADH(2-) + N-(3-carboxylatopropanoyl)-L-glutamate(3-)  (cytosol)
   Genes: OJKICBGK_02258

26. Succinylglutamate desuccinylase, EC 3.5.1.96
   H2O + N-(3-carboxylatopropanoyl)-L-glutamate(3-) => L-glutamate(1-) + succinate(2-)  (cytosol)
   Genes: OJKICBGK_02260

27. Proline dehydrogenase (q8)
   L-proline + ubiquinone-8 => (S)-1-pyrroline-5-carboxylate + hydron + ubiquinol-8  (cytosol)
   Genes: OJKICBGK_03430

28. 1-pyrroline-5-carboxylate dehydrogenase, EC 1.2.1.88, 1.5.1.12
   (S)-1-pyrroline-5-carboxylate + 2 H2O + NAD(1-) => L-glutamate(1-) + hydron + NADH(2-)  (cytosol)
   Genes: OJKICBGK_03430

29. Glutathionylspermidine synthetase, EC 6.3.1.8, 6.3.1.9
   ATP(4-) + glutathionate(1-) + spermidine(3+) => ADP(3-) + glutathionylspermidinium(2+) + hydron + phosphate  (cytosol)
   Genes: OJKICBGK_00821

30. Glutathionylspermidine amidase, EC 3.5.1.-, 3.5.1.78
   glutathionylspermidinium(2+) + H2O => glutathionate(1-) + spermidine(3+)  (cytosol)
   Genes: OJKICBGK_00821

31. Spermidine acetyltransferase, EC 2.3.1.57
   acetyl-CoA(4-) + spermidine(3+) => N(1)-acetylspermidinium(2+) + coenzyme A(4-) + hydron  (cytosol)
   Genes: OJKICBGK_02425

32. Spermidine acetyltransferase (N8), EC 2.3.1.57, 2.6.1.29
   acetyl-CoA(4-) + spermidine(3+) => coenzyme A(4-) + hydron + N(8)-acetylspermidinium(2+)  (cytosol)
   Genes: OJKICBGK_02425

33. aminopropylcadaverine synthase, EC 2.5.1, 2.5.1.16
   cadaverine(2+) + S-adenosylmethioninaminium => 5'-S-methyl-5'-thioadenosine + hydron + aminopropylcadaverine(3+)  (cytosol)
   Genes: OJKICBGK_04569

34. succinate-semialdehyde dehydrogenase (NAD), EC 1.2.1.16, 1.2.1.24
   H2O + NAD(1-) + 4-oxobutanoate => 2 hydron + NADH(2-) + succinate(2-)  (cytosol)
   Genes: OJKICBGK_02585

35. Arginine succinyltransferase, EC 2.3.1.109
   L-argininium(1+) + succinyl-CoA(5-) => coenzyme A(4-) + hydron + N(2)-(3-carboxylatopropionyl)-L-arginine(1-)  (cytosol)
   Genes: OJKICBGK_02257

36. carbamoyl-phosphate synthase (glutamine-hydrolysing), EC 6.3.5.5
   2 ATP(4-) + L-glutamine + H2O + hydrogencarbonate => 2 ADP(3-) + carbamoyl phosphate(2-) + L-glutamate(1-) + 2 hydron + phosphate  (cytosol)
   Genes: OJKICBGK_04657 and OJKICBGK_04656

37. arginine decarboxylase, EC 4.1.1.19
   L-argininium(1+) + hydron => agmatinium(2+) + CO2  (periplasm)
   Genes: OJKICBGK_00870

38. aminopeptidase (pro-gly)
   H2O + L-prolinylglycine zwitterion => glycine + L-proline  (cytosol)
   Genes: OJKICBGK_01313 or OJKICBGK_03669 or OJKICBGK_04815 or OJKICBGK_04425